# Fatty acid metabolism - Rhipicephalus microplus (southern cattle tick)
KEGG pathway rmp01212
Organism: Rhipicephalus microplus (southern cattle tick) (Eukaryotes > Animals > other Arthropods > Chelicerates)
Genes are placed on KEGG's reference pathway by orthology. The organism may not use every step.
Class: Pathway map

Fatty acid biosynthesis, elongation (module M00083, complete in this genome)
(1) Acetyl-[acyl-carrier protein] + Malonyl-[acyl-carrier protein] => Acetoacetyl-[acp]. Acetyl-[acyl-carrier protein] + Malonyl-[acyl-carrier protein] <=> Acetoacetyl-[acp] + CO2 + Acyl-carrier protein (R04355, EC 2.3.1.179, 2.3.1.85). Catalysed by fatty acid synthase, animal type: 119179026, 119179100, 119179104, 119179201, 119179258, 119179504, 119179527, 119185144; 3-oxoacyl-[acyl-carrier-protein] synthase II: 119174917.
(2) Acetoacetyl-[acp] => (3R)-3-Hydroxybutanoyl-[acyl-carrier protein]. (3R)-3-Hydroxybutanoyl-[acyl-carrier protein] + NADP+ <=> Acetoacetyl-[acp] + NADPH + H+ (R04533, EC 2.3.1.85, 1.1.1.-). Catalysed by fatty acid synthase, animal type: 119179026, 119179100, 119179104, 119179201, 119179258, 119179504, 119179527, 119185144; carbonyl reductase 4 / 3-oxoacyl-[acyl-carrier protein] reductase beta subunit: 119163304.
(3) (3R)-3-Hydroxybutanoyl-[acyl-carrier protein] => But-2-enoyl-[acyl-carrier protein]. (3R)-3-Hydroxybutanoyl-[acyl-carrier protein] <=> But-2-enoyl-[acyl-carrier protein] + H2O (R04428, EC 2.3.1.85, 4.2.1.-). Catalysed by fatty acid synthase, animal type: 119179026, 119179100, 119179104, 119179201, 119179258, 119179504, 119179527, 119185144; 3-hydroxyacyl-thioester dehydratase, animal type: 119166725.
(4) But-2-enoyl-[acyl-carrier protein] => Butyryl-[acp]. Butyryl-[acp] + NADP+ <=> But-2-enoyl-[acyl-carrier protein] + NADPH + H+ (R04430, EC 2.3.1.85, 1.3.1.-). Catalysed by fatty acid synthase, animal type: 119179026, 119179100, 119179104, 119179201, 119179258, 119179504, 119179527, 119185144; mitochondrial enoyl-[acyl-carrier protein] reductase / trans-2-enoyl-CoA reductase: 119174922.
(5) Butyryl-[acp] + Malonyl-[acyl-carrier protein] => 3-Oxohexanoyl-[acp]. Butyryl-[acp] + Malonyl-[acyl-carrier protein] <=> 3-Oxohexanoyl-[acp] + CO2 + Acyl-carrier protein (R04952, EC 2.3.1.179, 2.3.1.85). Catalysed by fatty acid synthase, animal type: 119179026, 119179100, 119179104, 119179201, 119179258, 119179504, 119179527, 119185144; 3-oxoacyl-[acyl-carrier-protein] synthase II: 119174917.
(6) 3-Oxohexanoyl-[acp] => (3R)-3-Hydroxyhexanoyl-[acyl-carrier protein]. (3R)-3-Hydroxyhexanoyl-[acyl-carrier protein] + NADP+ <=> 3-Oxohexanoyl-[acp] + NADPH + H+ (R04953, EC 2.3.1.85, 1.1.1.-). Catalysed by fatty acid synthase, animal type: 119179026, 119179100, 119179104, 119179201, 119179258, 119179504, 119179527, 119185144; carbonyl reductase 4 / 3-oxoacyl-[acyl-carrier protein] reductase beta subunit: 119163304.
(7) (3R)-3-Hydroxyhexanoyl-[acyl-carrier protein] => trans-Hex-2-enoyl-[acp]. (3R)-3-Hydroxyhexanoyl-[acyl-carrier protein] <=> trans-Hex-2-enoyl-[acp] + H2O (R04954, EC 2.3.1.85, 4.2.1.-). Catalysed by fatty acid synthase, animal type: 119179026, 119179100, 119179104, 119179201, 119179258, 119179504, 119179527, 119185144; 3-hydroxyacyl-thioester dehydratase, animal type: 119166725.
(8) trans-Hex-2-enoyl-[acp] => Hexanoyl-[acp]. Hexanoyl-[acp] + NADP+ <=> trans-Hex-2-enoyl-[acp] + NADPH + H+ (R04956, EC 2.3.1.85, 1.3.1.-). Catalysed by fatty acid synthase, animal type: 119179026, 119179100, 119179104, 119179201, 119179258, 119179504, 119179527, 119185144; mitochondrial enoyl-[acyl-carrier protein] reductase / trans-2-enoyl-CoA reductase: 119174922.
(9) Hexanoyl-[acp] + Malonyl-[acyl-carrier protein] => 3-Oxooctanoyl-[acp]. Hexanoyl-[acp] + Malonyl-[acyl-carrier protein] <=> 3-Oxooctanoyl-[acp] + CO2 + Acyl-carrier protein (R04957, EC 2.3.1.179, 2.3.1.85). Catalysed by fatty acid synthase, animal type: 119179026, 119179100, 119179104, 119179201, 119179258, 119179504, 119179527, 119185144; 3-oxoacyl-[acyl-carrier-protein] synthase II: 119174917.
(10) 3-Oxooctanoyl-[acp] => (3R)-3-Hydroxyoctanoyl-[acyl-carrier protein]. (3R)-3-Hydroxyoctanoyl-[acyl-carrier protein] + NADP+ <=> 3-Oxooctanoyl-[acp] + NADPH + H+ (R04536, EC 2.3.1.85, 1.1.1.-). Catalysed by fatty acid synthase, animal type: 119179026, 119179100, 119179104, 119179201, 119179258, 119179504, 119179527, 119185144; carbonyl reductase 4 / 3-oxoacyl-[acyl-carrier protein] reductase beta subunit: 119163304.
(11) (3R)-3-Hydroxyoctanoyl-[acyl-carrier protein] => trans-Oct-2-enoyl-[acp]. (3R)-3-Hydroxyoctanoyl-[acyl-carrier protein] <=> trans-Oct-2-enoyl-[acp] + H2O (R04537, EC 2.3.1.85, 4.2.1.-). Catalysed by fatty acid synthase, animal type: 119179026, 119179100, 119179104, 119179201, 119179258, 119179504, 119179527, 119185144; 3-hydroxyacyl-thioester dehydratase, animal type: 119166725.
(12) trans-Oct-2-enoyl-[acp] => Octanoyl-[acp]. Octanoyl-[acp] + NADP+ <=> trans-Oct-2-enoyl-[acp] + NADPH + H+ (R04959, EC 2.3.1.85, 1.3.1.-). Catalysed by fatty acid synthase, animal type: 119179026, 119179100, 119179104, 119179201, 119179258, 119179504, 119179527, 119185144; mitochondrial enoyl-[acyl-carrier protein] reductase / trans-2-enoyl-CoA reductase: 119174922.
(13) Octanoyl-[acp] + Malonyl-[acyl-carrier protein] => 3-Oxodecanoyl-[acp]. Octanoyl-[acp] + Malonyl-[acyl-carrier protein] <=> 3-Oxodecanoyl-[acp] + CO2 + Acyl-carrier protein (R04960, EC 2.3.1.179, 2.3.1.85). Catalysed by fatty acid synthase, animal type: 119179026, 119179100, 119179104, 119179201, 119179258, 119179504, 119179527, 119185144; 3-oxoacyl-[acyl-carrier-protein] synthase II: 119174917.
(14) 3-Oxodecanoyl-[acp] => (3R)-3-Hydroxydecanoyl-[acyl-carrier protein]. (3R)-3-Hydroxydecanoyl-[acyl-carrier protein] + NADP+ <=> 3-Oxodecanoyl-[acp] + NADPH (R04534, EC 2.3.1.85, 1.1.1.-). Catalysed by fatty acid synthase, animal type: 119179026, 119179100, 119179104, 119179201, 119179258, 119179504, 119179527, 119185144; carbonyl reductase 4 / 3-oxoacyl-[acyl-carrier protein] reductase beta subunit: 119163304.
(15) (3R)-3-Hydroxydecanoyl-[acyl-carrier protein] => trans-Dec-2-enoyl-[acp]. (3R)-3-Hydroxydecanoyl-[acyl-carrier protein] <=> trans-Dec-2-enoyl-[acp] + H2O (R04535, EC 2.3.1.85, 4.2.1.-). Catalysed by fatty acid synthase, animal type: 119179026, 119179100, 119179104, 119179201, 119179258, 119179504, 119179527, 119185144; 3-hydroxyacyl-thioester dehydratase, animal type: 119166725.
(16) trans-Dec-2-enoyl-[acp] => Decanoyl-[acp]. Decanoyl-[acp] + NADP+ <=> trans-Dec-2-enoyl-[acp] + NADPH + H+ (R04962, EC 2.3.1.85, 1.3.1.-). Catalysed by fatty acid synthase, animal type: 119179026, 119179100, 119179104, 119179201, 119179258, 119179504, 119179527, 119185144; mitochondrial enoyl-[acyl-carrier protein] reductase / trans-2-enoyl-CoA reductase: 119174922.
(17) Decanoyl-[acp] + Malonyl-[acyl-carrier protein] => 3-Oxododecanoyl-[acp]. Decanoyl-[acp] + Malonyl-[acyl-carrier protein] <=> 3-Oxododecanoyl-[acp] + CO2 + Acyl-carrier protein (R04963, EC 2.3.1.179, 2.3.1.85). Catalysed by fatty acid synthase, animal type: 119179026, 119179100, 119179104, 119179201, 119179258, 119179504, 119179527, 119185144; 3-oxoacyl-[acyl-carrier-protein] synthase II: 119174917.
(18) 3-Oxododecanoyl-[acp] => (3R)-3-Hydroxydodecanoyl-[acyl-carrier protein]. (3R)-3-Hydroxydodecanoyl-[acyl-carrier protein] + NADP+ <=> 3-Oxododecanoyl-[acp] + NADPH + H+ (R04964, EC 2.3.1.85, 1.1.1.-). Catalysed by fatty acid synthase, animal type: 119179026, 119179100, 119179104, 119179201, 119179258, 119179504, 119179527, 119185144; carbonyl reductase 4 / 3-oxoacyl-[acyl-carrier protein] reductase beta subunit: 119163304.
(19) (3R)-3-Hydroxydodecanoyl-[acyl-carrier protein] => trans-Dodec-2-enoyl-[acp]. (3R)-3-Hydroxydodecanoyl-[acyl-carrier protein] <=> trans-Dodec-2-enoyl-[acp] + H2O (R04965, EC 2.3.1.85, 4.2.1.-). Catalysed by fatty acid synthase, animal type: 119179026, 119179100, 119179104, 119179201, 119179258, 119179504, 119179527, 119185144; 3-hydroxyacyl-thioester dehydratase, animal type: 119166725.
(20) trans-Dodec-2-enoyl-[acp] => Dodecanoyl-[acyl-carrier protein]. Dodecanoyl-[acyl-carrier protein] + NADP+ <=> trans-Dodec-2-enoyl-[acp] + NADPH + H+ (R04725, EC 2.3.1.85, 1.3.1.-). Catalysed by fatty acid synthase, animal type: 119179026, 119179100, 119179104, 119179201, 119179258, 119179504, 119179527, 119185144; mitochondrial enoyl-[acyl-carrier protein] reductase / trans-2-enoyl-CoA reductase: 119174922.
(21) Dodecanoyl-[acyl-carrier protein] + Malonyl-[acyl-carrier protein] => 3-Oxotetradecanoyl-[acp]. Dodecanoyl-[acyl-carrier protein] + Malonyl-[acyl-carrier protein] <=> 3-Oxotetradecanoyl-[acp] + CO2 + Acyl-carrier protein (R04726, EC 2.3.1.179, 2.3.1.85). Catalysed by fatty acid synthase, animal type: 119179026, 119179100, 119179104, 119179201, 119179258, 119179504, 119179527, 119185144; 3-oxoacyl-[acyl-carrier-protein] synthase II: 119174917.
(22) 3-Oxotetradecanoyl-[acp] => (3R)-3-Hydroxytetradecanoyl-[acyl-carrier protein]. (3R)-3-Hydroxytetradecanoyl-[acyl-carrier protein] + NADP+ <=> 3-Oxotetradecanoyl-[acp] + NADPH + H+ (R04566, EC 2.3.1.85, 1.1.1.-). Catalysed by fatty acid synthase, animal type: 119179026, 119179100, 119179104, 119179201, 119179258, 119179504, 119179527, 119185144; carbonyl reductase 4 / 3-oxoacyl-[acyl-carrier protein] reductase beta subunit: 119163304.
(23) (3R)-3-Hydroxytetradecanoyl-[acyl-carrier protein] => trans-Tetradec-2-enoyl-[acp]. (3R)-3-Hydroxytetradecanoyl-[acyl-carrier protein] <=> trans-Tetradec-2-enoyl-[acp] + H2O (R04568, EC 2.3.1.85, 4.2.1.-). Catalysed by fatty acid synthase, animal type: 119179026, 119179100, 119179104, 119179201, 119179258, 119179504, 119179527, 119185144; 3-hydroxyacyl-thioester dehydratase, animal type: 119166725.
(24) trans-Tetradec-2-enoyl-[acp] => Tetradecanoyl-[acp]. Tetradecanoyl-[acp] + NADP+ <=> trans-Tetradec-2-enoyl-[acp] + NADPH + H+ (R04967, EC 2.3.1.85, 1.3.1.-). Catalysed by fatty acid synthase, animal type: 119179026, 119179100, 119179104, 119179201, 119179258, 119179504, 119179527, 119185144; mitochondrial enoyl-[acyl-carrier protein] reductase / trans-2-enoyl-CoA reductase: 119174922.
(25) Tetradecanoyl-[acp] + Malonyl-[acyl-carrier protein] => 3-Oxohexadecanoyl-[acp]. Tetradecanoyl-[acp] + Malonyl-[acyl-carrier protein] <=> 3-Oxohexadecanoyl-[acp] + CO2 + Acyl-carrier protein (R04968, EC 2.3.1.179, 2.3.1.85). Catalysed by fatty acid synthase, animal type: 119179026, 119179100, 119179104, 119179201, 119179258, 119179504, 119179527, 119185144; 3-oxoacyl-[acyl-carrier-protein] synthase II: 119174917.
(26) 3-Oxohexadecanoyl-[acp] => (3R)-3-Hydroxypalmitoyl-[acyl-carrier protein]. (3R)-3-Hydroxypalmitoyl-[acyl-carrier protein] + NADP+ <=> 3-Oxohexadecanoyl-[acp] + NADPH + H+ (R04543, EC 2.3.1.85, 1.1.1.-). Catalysed by fatty acid synthase, animal type: 119179026, 119179100, 119179104, 119179201, 119179258, 119179504, 119179527, 119185144; carbonyl reductase 4 / 3-oxoacyl-[acyl-carrier protein] reductase beta subunit: 119163304.
(27) (3R)-3-Hydroxypalmitoyl-[acyl-carrier protein] => trans-Hexadec-2-enoyl-[acp]. (3R)-3-Hydroxypalmitoyl-[acyl-carrier protein] <=> trans-Hexadec-2-enoyl-[acp] + H2O (R04544, EC 2.3.1.85, 4.2.1.-). Catalysed by fatty acid synthase, animal type: 119179026, 119179100, 119179104, 119179201, 119179258, 119179504, 119179527, 119185144; 3-hydroxyacyl-thioester dehydratase, animal type: 119166725.
(28) trans-Hexadec-2-enoyl-[acp] => Hexadecanoyl-[acp]. Hexadecanoyl-[acp] + NADP+ <=> trans-Hexadec-2-enoyl-[acp] + NADPH + H+ (R04970, EC 2.3.1.85, 1.3.1.-). Catalysed by fatty acid synthase, animal type: 119179026, 119179100, 119179104, 119179201, 119179258, 119179504, 119179527, 119185144; mitochondrial enoyl-[acyl-carrier protein] reductase / trans-2-enoyl-CoA reductase: 119174922.

beta-Oxidation (module M00087, complete in this genome)
(1) Palmitoyl-CoA => trans-Hexadec-2-enoyl-CoA. Palmitoyl-CoA + FAD <=> trans-Hexadec-2-enoyl-CoA + FADH2 (R01279, EC 1.3.3.6, 1.3.8.7, 1.3.8.9). Catalysed by acyl-CoA oxidase: ACOX1 (119174875), 119177213; acyl-CoA dehydrogenase: Mcad (119160821); very long chain acyl-CoA dehydrogenase: 119178100.
(2) trans-Hexadec-2-enoyl-CoA <=> (S)-3-Hydroxyhexadecanoyl-CoA. (S)-3-Hydroxyhexadecanoyl-CoA <=> trans-Hexadec-2-enoyl-CoA + H2O (R04738, EC 4.2.1.17). Catalysed by enoyl-CoA hydratase: 119179682.
(3) (S)-3-Hydroxyhexadecanoyl-CoA <=> 3-Oxopalmitoyl-CoA. (S)-3-Hydroxyhexadecanoyl-CoA + NAD+ <=> 3-Oxopalmitoyl-CoA + NADH + H+ (R04737, EC 1.1.1.35). Catalysed by 3-hydroxyacyl-CoA dehydrogenase: 119161536.
(4) 3-Oxopalmitoyl-CoA <=> Tetradecanoyl-CoA + Acetyl-CoA. Tetradecanoyl-CoA + Acetyl-CoA <=> CoA + 3-Oxopalmitoyl-CoA (R03991, EC 2.3.1.16). Catalysed by acetyl-CoA acyltransferase 2: yip2 (119180584).
(5) Tetradecanoyl-CoA => trans-Tetradec-2-enoyl-CoA. Tetradecanoyl-CoA + FAD <=> trans-Tetradec-2-enoyl-CoA + FADH2 (R03990, EC 1.3.3.6, 1.3.8.7, 1.3.8.9). Catalysed by acyl-CoA oxidase: ACOX1, 119177213; acyl-CoA dehydrogenase: Mcad; very long chain acyl-CoA dehydrogenase: 119178100.
(6) trans-Tetradec-2-enoyl-CoA <=> (S)-3-Hydroxytetradecanoyl-CoA. (S)-3-Hydroxytetradecanoyl-CoA <=> trans-Tetradec-2-enoyl-CoA + H2O (R04740, EC 4.2.1.17). Catalysed by enoyl-CoA hydratase: 119179682.
(7) (S)-3-Hydroxytetradecanoyl-CoA <=> 3-Oxotetradecanoyl-CoA. (S)-3-Hydroxytetradecanoyl-CoA + NAD+ <=> 3-Oxotetradecanoyl-CoA + NADH (R04739, EC 1.1.1.35). Catalysed by 3-hydroxyacyl-CoA dehydrogenase: 119161536.
(8) 3-Oxotetradecanoyl-CoA <=> Lauroyl-CoA + Acetyl-CoA. Lauroyl-CoA + Acetyl-CoA <=> CoA + 3-Oxotetradecanoyl-CoA (R03858, EC 2.3.1.16). Catalysed by acetyl-CoA acyltransferase 2: yip2.
(9) Lauroyl-CoA => 2-trans-Dodecenoyl-CoA. Lauroyl-CoA + FAD <=> 2-trans-Dodecenoyl-CoA + FADH2 (R03857, EC 1.3.3.6, 1.3.8.7). Catalysed by acyl-CoA oxidase: ACOX1, 119177213; acyl-CoA dehydrogenase: Mcad.
(10) 2-trans-Dodecenoyl-CoA <=> (S)-3-Hydroxydodecanoyl-CoA. (S)-3-Hydroxydodecanoyl-CoA <=> 2-trans-Dodecenoyl-CoA + H2O (R04170, EC 4.2.1.17). Catalysed by enoyl-CoA hydratase: 119179682.
(11) (S)-3-Hydroxydodecanoyl-CoA <=> 3-Oxododecanoyl-CoA. (S)-3-Hydroxydodecanoyl-CoA + NAD+ <=> 3-Oxododecanoyl-CoA + NADH + H+ (R04741, EC 1.1.1.35). Catalysed by 3-hydroxyacyl-CoA dehydrogenase: 119161536.
(12) 3-Oxododecanoyl-CoA <=> Decanoyl-CoA + Acetyl-CoA. Decanoyl-CoA + Acetyl-CoA <=> CoA + 3-Oxododecanoyl-CoA (R04742, EC 2.3.1.16). Catalysed by acetyl-CoA acyltransferase 2: yip2.
(13) Decanoyl-CoA => trans-Dec-2-enoyl-CoA. Decanoyl-CoA + FAD <=> trans-Dec-2-enoyl-CoA + FADH2 (R04754, EC 1.3.3.6, 1.3.8.7). Catalysed by acyl-CoA oxidase: ACOX1, 119177213; acyl-CoA dehydrogenase: Mcad.
(14) trans-Dec-2-enoyl-CoA <=> (S)-Hydroxydecanoyl-CoA. (S)-Hydroxydecanoyl-CoA <=> trans-Dec-2-enoyl-CoA + H2O (R04744, EC 4.2.1.17). Catalysed by enoyl-CoA hydratase: 119179682.
(15) (S)-Hydroxydecanoyl-CoA <=> 3-Oxodecanoyl-CoA. (S)-Hydroxydecanoyl-CoA + NAD+ <=> 3-Oxodecanoyl-CoA + NADH + H+ (R04743, EC 1.1.1.35). Catalysed by 3-hydroxyacyl-CoA dehydrogenase: 119161536.
(16) 3-Oxodecanoyl-CoA <=> Octanoyl-CoA + Acetyl-CoA. Octanoyl-CoA + Acetyl-CoA <=> CoA + 3-Oxodecanoyl-CoA (R03778, EC 2.3.1.16). Catalysed by acetyl-CoA acyltransferase 2: yip2.
(17) Octanoyl-CoA => trans-Oct-2-enoyl-CoA. Octanoyl-CoA + FAD <=> trans-Oct-2-enoyl-CoA + FADH2 (R03777, EC 1.3.3.6, 1.3.8.7). Catalysed by acyl-CoA oxidase: ACOX1, 119177213; acyl-CoA dehydrogenase: Mcad.
(18) trans-Oct-2-enoyl-CoA <=> (S)-3-Hydroxyoctanoyl-CoA. (S)-3-Hydroxyoctanoyl-CoA <=> trans-Oct-2-enoyl-CoA + H2O (R04746, EC 4.2.1.17). Catalysed by enoyl-CoA hydratase: 119179682.
(19) (S)-3-Hydroxyoctanoyl-CoA <=> 3-Oxooctanoyl-CoA. (S)-3-Hydroxyoctanoyl-CoA + NAD+ <=> 3-Oxooctanoyl-CoA + NADH + H+ (R04745, EC 1.1.1.35). Catalysed by 3-hydroxyacyl-CoA dehydrogenase: 119161536.
(20) 3-Oxooctanoyl-CoA <=> Hexanoyl-CoA + Acetyl-CoA. Hexanoyl-CoA + Acetyl-CoA <=> CoA + 3-Oxooctanoyl-CoA (R04747, EC 2.3.1.16). Catalysed by acetyl-CoA acyltransferase 2: yip2.
(21) Hexanoyl-CoA => trans-Hex-2-enoyl-CoA. Hexanoyl-CoA + FAD <=> trans-Hex-2-enoyl-CoA + FADH2 (R04751, EC 1.3.3.6, 1.3.8.1, 1.3.8.7). Catalysed by acyl-CoA oxidase: ACOX1, 119177213; butyryl-CoA dehydrogenase: Arc42 (119174398); acyl-CoA dehydrogenase: Mcad.
(22) trans-Hex-2-enoyl-CoA <=> (S)-Hydroxyhexanoyl-CoA. (S)-Hydroxyhexanoyl-CoA <=> trans-Hex-2-enoyl-CoA + H2O (R04749, EC 4.2.1.17). Catalysed by enoyl-CoA hydratase: 119179682.
(23) (S)-Hydroxyhexanoyl-CoA <=> 3-Oxohexanoyl-CoA. (S)-Hydroxyhexanoyl-CoA + NAD+ <=> 3-Oxohexanoyl-CoA + NADH + H+ (R04748, EC 1.1.1.35). Catalysed by 3-hydroxyacyl-CoA dehydrogenase: 119161536.
(24) 3-Oxohexanoyl-CoA <=> Butanoyl-CoA + Acetyl-CoA. Acetyl-CoA + Butanoyl-CoA <=> CoA + 3-Oxohexanoyl-CoA (R01177, EC 2.3.1.16, 2.3.1.9). Catalysed by acetyl-CoA C-acetyltransferase: Acat1 (119174488), 119180746; acetyl-CoA acyltransferase 2: yip2.
(25) Butanoyl-CoA <=> Crotonoyl-CoA. Butanoyl-CoA + FAD <=> FADH2 + Crotonoyl-CoA (R01175, EC 1.3.3.6, 1.3.8.1, 1.3.8.7). Catalysed by acyl-CoA oxidase: ACOX1, 119177213; butyryl-CoA dehydrogenase: Arc42; acyl-CoA dehydrogenase: Mcad.
(26) Crotonoyl-CoA <=> (S)-3-Hydroxybutanoyl-CoA. (S)-3-Hydroxybutanoyl-CoA <=> Crotonoyl-CoA + H2O (R03026, EC 4.2.1.17). Catalysed by enoyl-CoA hydratase: 119179682.
(27) (S)-3-Hydroxybutanoyl-CoA <=> Acetoacetyl-CoA. (S)-3-Hydroxybutanoyl-CoA + NAD+ <=> Acetoacetyl-CoA + NADH + H+ (R01975, EC 1.1.1.35). Catalysed by 3-hydroxyacyl-CoA dehydrogenase: 119161536.
(28) Acetoacetyl-CoA <=> Acetyl-CoA. 2 Acetyl-CoA <=> CoA + Acetoacetyl-CoA (R00238, EC 2.3.1.16, 2.3.1.9). Catalysed by acetyl-CoA C-acetyltransferase: Acat1, 119180746; acetyl-CoA acyltransferase 2: yip2.

Fatty acid elongation in mitochondria (module M00085, complete in this genome)
(1) Acyl-CoA + Acetyl-CoA => 3-Oxoacyl-CoA. Acyl-CoA + Acetyl-CoA <=> CoA + 3-Oxoacyl-CoA (R00391, EC 2.3.1.16). Catalysed by acetyl-CoA acyltransferase 2: yip2.
(2) 3-Oxoacyl-CoA => (3S)-3-Hydroxyacyl-CoA. (3S)-3-Hydroxyacyl-CoA + NAD+ <=> 3-Oxoacyl-CoA + NADH + H+ (R01778, EC 1.1.1.35). Catalysed by 3-hydroxyacyl-CoA dehydrogenase: 119161536.
(3) (3S)-3-Hydroxyacyl-CoA => trans-2,3-Dehydroacyl-CoA. (3S)-3-Hydroxyacyl-CoA <=> trans-2,3-Dehydroacyl-CoA + H2O (R02685, EC 4.2.1.17). Catalysed by enoyl-CoA hydratase: 119179682.
(4) trans-2,3-Dehydroacyl-CoA => Acyl-CoA. Acyl-CoA + NADP+ <=> trans-2,3-Dehydroacyl-CoA + NADPH + H+ (R07162, EC 1.3.1.38). Catalysed by mitochondrial enoyl-[acyl-carrier protein] reductase / trans-2-enoyl-CoA reductase: 119174922.
(5) From the substrate of step 1: Butanoyl-CoA + Acetyl-CoA <=> 3-Oxohexanoyl-CoA. Reaction R01177 (Acat1, 119180746, yip2), as in step 24 of module M00087.
(6) 3-Oxohexanoyl-CoA <=> (S)-Hydroxyhexanoyl-CoA. Reaction R04748 (119161536), as in step 23 of module M00087.
(7) (S)-Hydroxyhexanoyl-CoA <=> trans-Hex-2-enoyl-CoA. Reaction R04749 (119179682), as in step 22 of module M00087.
(8) trans-Hex-2-enoyl-CoA => Hexanoyl-CoA. trans-Hex-2-enoyl-CoA + NADPH + H+ <=> Hexanoyl-CoA + NADP+ (R06985, EC 1.3.1.38). Catalysed by mitochondrial enoyl-[acyl-carrier protein] reductase / trans-2-enoyl-CoA reductase: 119174922.
(9) Hexanoyl-CoA + Acetyl-CoA <=> 3-Oxooctanoyl-CoA. Reaction R04747 (yip2), as in step 20 of module M00087.
(10) 3-Oxooctanoyl-CoA <=> (S)-3-Hydroxyoctanoyl-CoA. Reaction R04745 (119161536), as in step 19 of module M00087.
(11) (S)-3-Hydroxyoctanoyl-CoA <=> trans-Oct-2-enoyl-CoA. Reaction R04746 (119179682), as in step 18 of module M00087.
(12) trans-Oct-2-enoyl-CoA => Octanoyl-CoA. Octanoyl-CoA + NADP+ <=> trans-Oct-2-enoyl-CoA + NADPH + H+ (R03776, EC 1.3.1.38). Catalysed by mitochondrial enoyl-[acyl-carrier protein] reductase / trans-2-enoyl-CoA reductase: 119174922.
(13) Octanoyl-CoA + Acetyl-CoA <=> 3-Oxodecanoyl-CoA. Reaction R03778 (yip2), as in step 16 of module M00087.
(14) 3-Oxodecanoyl-CoA <=> (S)-Hydroxydecanoyl-CoA. Reaction R04743 (119161536), as in step 15 of module M00087.
(15) (S)-Hydroxydecanoyl-CoA <=> trans-Dec-2-enoyl-CoA. Reaction R04744 (119179682), as in step 14 of module M00087.
(16) trans-Dec-2-enoyl-CoA => Decanoyl-CoA. Decanoyl-CoA + NADP+ <=> trans-Dec-2-enoyl-CoA + NADPH + H+ (R04753, EC 1.3.1.38). Catalysed by mitochondrial enoyl-[acyl-carrier protein] reductase / trans-2-enoyl-CoA reductase: 119174922.
(17) Decanoyl-CoA + Acetyl-CoA <=> 3-Oxododecanoyl-CoA. Reaction R04742 (yip2), as in step 12 of module M00087.
(18) 3-Oxododecanoyl-CoA <=> (S)-3-Hydroxydodecanoyl-CoA. Reaction R04741 (119161536), as in step 11 of module M00087.
(19) (S)-3-Hydroxydodecanoyl-CoA <=> 2-trans-Dodecenoyl-CoA. Reaction R04170 (119179682), as in step 10 of module M00087.
(20) 2-trans-Dodecenoyl-CoA => Lauroyl-CoA. Lauroyl-CoA + NADP+ <=> 2-trans-Dodecenoyl-CoA + NADPH + H+ (R03856, EC 1.3.1.38). Catalysed by mitochondrial enoyl-[acyl-carrier protein] reductase / trans-2-enoyl-CoA reductase: 119174922.
(21) Lauroyl-CoA + Acetyl-CoA <=> 3-Oxotetradecanoyl-CoA. Reaction R03858 (yip2), as in step 8 of module M00087.
(22) 3-Oxotetradecanoyl-CoA <=> (S)-3-Hydroxytetradecanoyl-CoA. Reaction R04739 (119161536), as in step 7 of module M00087.
(23) (S)-3-Hydroxytetradecanoyl-CoA <=> trans-Tetradec-2-enoyl-CoA. Reaction R04740 (119179682), as in step 6 of module M00087.
(24) trans-Tetradec-2-enoyl-CoA => Tetradecanoyl-CoA. Tetradecanoyl-CoA + NADP+ <=> trans-Tetradec-2-enoyl-CoA + NADPH + H+ (R03989, EC 1.3.1.38). Catalysed by mitochondrial enoyl-[acyl-carrier protein] reductase / trans-2-enoyl-CoA reductase: 119174922.
(25) Tetradecanoyl-CoA + Acetyl-CoA <=> 3-Oxopalmitoyl-CoA. Reaction R03991 (yip2), as in step 4 of module M00087.
(26) 3-Oxopalmitoyl-CoA <=> (S)-3-Hydroxyhexadecanoyl-CoA. Reaction R04737 (119161536), as in step 3 of module M00087.
(27) (S)-3-Hydroxyhexadecanoyl-CoA <=> trans-Hexadec-2-enoyl-CoA. Reaction R04738 (119179682), as in step 2 of module M00087.
(28) trans-Hexadec-2-enoyl-CoA => Palmitoyl-CoA. Palmitoyl-CoA + NADP+ <=> trans-Hexadec-2-enoyl-CoA + NADPH + H+ (R01278, EC 1.3.1.38). Catalysed by mitochondrial enoyl-[acyl-carrier protein] reductase / trans-2-enoyl-CoA reductase: 119174922.

Fatty acid biosynthesis, initiation (module M00082, complete in this genome)
(1) Acetyl-CoA => Malonyl-CoA. ATP + Acetyl-CoA + HCO3- <=> ADP + Orthophosphate + Malonyl-CoA (R00742, EC 6.4.1.2). Catalysed by acetyl-CoA carboxylase / biotin carboxylase 1: ACC (119164092).
(2) Malonyl-CoA => Malonyl-[acyl-carrier protein]. Malonyl-CoA + Acyl-carrier protein <=> CoA + Malonyl-[acyl-carrier protein] (R01626, EC 2.3.1.39, 2.3.1.85). Catalysed by [acyl-carrier-protein] S-malonyltransferase: beg (119177123); fatty acid synthase, animal type: 119179026, 119179100, 119179104, 119179201, 119179258, 119179504, 119179527, 119185144.
(3) From the substrate of step 1: Acetyl-CoA => Acetyl-[acyl-carrier protein]. Acetyl-CoA + Acyl-carrier protein <=> CoA + Acetyl-[acyl-carrier protein] (R01624, EC 2.3.1.85). Catalysed by fatty acid synthase, animal type: 119179026, 119179100, 119179104, 119179201, 119179258, 119179504, 119179527, 119185144.
(4) Acetyl-[acyl-carrier protein] + Malonyl-[acyl-carrier protein] => Acetoacetyl-[acp]. Reaction R04355 (119179026, 119179100, 119179104, 119179201, 119179258, 119179504, 119179527, 119185144, 119174917), as in step 1 of module M00083.

beta-Oxidation, peroxisome, VLCFA (module M00861, partly present)
(1) (6Z,9Z,12Z,15Z,18Z,21Z)-Tetracosahexaenoyl-CoA => (2E,6Z,9Z,12Z,15Z,18Z,21Z)-Tetracosaheptaenoyl-CoA. (6Z,9Z,12Z,15Z,18Z,21Z)-Tetracosahexaenoyl-CoA + Oxygen <=> (2E,6Z,9Z,12Z,15Z,18Z,21Z)-Tetracosaheptaenoyl-CoA + Hydrogen peroxide (R07934, EC 1.3.3.6). Catalysed by acyl-CoA oxidase: ACOX1, 119177213.
(2) (2E,6Z,9Z,12Z,15Z,18Z,21Z)-Tetracosaheptaenoyl-CoA => (3R,6Z,9Z,12Z,15Z,18Z,21Z)-3-Hydroxytetracosahexaenoyl-CoA. Reaction R07935. No gene is listed for this step.
(3) (3R,6Z,9Z,12Z,15Z,18Z,21Z)-3-Hydroxytetracosahexaenoyl-CoA => (6Z,9Z,12Z,15Z,18Z,21Z)-3-Oxotetracosahexaenoyl-CoA. Reaction R07936. No gene is listed for this step.
(4) (6Z,9Z,12Z,15Z,18Z,21Z)-3-Oxotetracosahexaenoyl-CoA => (4Z,7Z,10Z,13Z,16Z,19Z)-Docosahexaenoyl-CoA. (4Z,7Z,10Z,13Z,16Z,19Z)-Docosahexaenoyl-CoA + Acetyl-CoA <=> CoA + (6Z,9Z,12Z,15Z,18Z,21Z)-3-Oxotetracosahexaenoyl-CoA (R07937, EC 2.3.1.176). Catalysed by sterol carrier protein 2: 119187775.
(5) New starting compound: (6Z,9Z,12Z,15Z,18Z)-Tetracosapentaenoyl-CoA => (2E,6Z,9Z,12Z,15Z,18Z)-Tetracosahexaenoyl-CoA. (6Z,9Z,12Z,15Z,18Z)-Tetracosapentaenoyl-CoA + Oxygen <=> (2E,6Z,9Z,12Z,15Z,18Z)-Tetracosahexaenoyl-CoA + Hydrogen peroxide (R07950, EC 1.3.3.6). Catalysed by acyl-CoA oxidase: ACOX1, 119177213.
(6) (2E,6Z,9Z,12Z,15Z,18Z)-Tetracosahexaenoyl-CoA => (3R,6Z,9Z,12Z,15Z,18Z)-3-Hydroxytetracosapentaenoyl-CoA. Reaction R07951. No gene is listed for this step.
(7) (3R,6Z,9Z,12Z,15Z,18Z)-3-Hydroxytetracosapentaenoyl-CoA => (6Z,9Z,12Z,15Z,18Z)-3-Oxotetracosapentaenoyl-CoA. Reaction R07952. No gene is listed for this step.
(8) (6Z,9Z,12Z,15Z,18Z)-3-Oxotetracosapentaenoyl-CoA => (4Z,7Z,10Z,13Z,16Z)-Docosapentaenoyl-CoA. (4Z,7Z,10Z,13Z,16Z)-Docosapentaenoyl-CoA + Acetyl-CoA <=> CoA + (6Z,9Z,12Z,15Z,18Z)-3-Oxotetracosapentaenoyl-CoA (R07953, EC 2.3.1.176). Catalysed by sterol carrier protein 2: 119187775.

Further reactions
* Hexadecanoic acid => Palmitoyl-CoA. ATP + Hexadecanoic acid + CoA <=> AMP + Palmitoyl-CoA + Diphosphate (R01280, EC 6.2.1.3). Catalysed by long-chain-fatty-acid---CoA ligase: 119161336, 119166955, 119167092, 119167093, 119168357, 119168360, 119178553, 119187864, 119188022.
* Hexadecanoyl-[acp] => Hexadecanoic acid. Hexadecanoyl-[acp] + H2O <=> Acyl-carrier protein + Hexadecanoic acid (R01706, EC 2.3.1.85). Catalysed by fatty acid synthase, animal type: 119179026, 119179100, 119179104, 119179201, 119179258, 119179504, 119179527, 119185144.
* Hexadecanoyl-[acp] => 3-Oxostearoyl-[acp]. Hexadecanoyl-[acp] + Malonyl-[acyl-carrier protein] <=> 3-Oxostearoyl-[acp] + Acyl-carrier protein + CO2 (R07762, EC 2.3.1.179, 2.3.1.199). Catalysed by 3-oxoacyl-[acyl-carrier-protein] synthase II: 119174917; elongation of very long chain fatty acids protein 6: Baldspot (119161613).
* Palmitoyl-CoA => Hexadecanoic acid. Palmitoyl-CoA + H2O <=> CoA + Hexadecanoic acid (R01274, EC 3.1.2.22). Catalysed by palmitoyl-protein thioesterase: 119161509.
* Palmitoyl-CoA => 3-Oxostearoyl-CoA. Malonyl-CoA + Palmitoyl-CoA <=> 3-Oxostearoyl-CoA + CoA + CO2 (R07758, EC 2.3.1.199). Catalysed by elongation of very long chain fatty acids protein 6: Baldspot.
* 3-Oxostearoyl-CoA => 3-Hydroxyoctadecanoyl-CoA. 3-Oxostearoyl-CoA + NADPH + H+ <=> 3-Hydroxyoctadecanoyl-CoA + NADP+ (R07759, EC 1.1.1.330). Catalysed by 17beta-estradiol 17-dehydrogenase / very-long-chain 3-oxoacyl-CoA reductase: 119163881.
* 3-Hydroxyoctadecanoyl-CoA => (2E)-Octadecenoyl-CoA. 3-Hydroxyoctadecanoyl-CoA <=> (2E)-Octadecenoyl-CoA + H2O (R07760, EC 4.2.1.134). Catalysed by very-long-chain (3R)-3-hydroxyacyl-CoA dehydratase: Hacd2 (119188288).
* (2E)-Octadecenoyl-CoA => Stearoyl-CoA. (2E)-Octadecenoyl-CoA + NADPH + H+ <=> Stearoyl-CoA + NADP+ (R07761, EC 1.3.1.93). Catalysed by very-long-chain enoyl-CoA reductase: Sc2 (119181189).
* Links Stearoyl-CoA and Oleoyl-CoA. Stearoyl-CoA + 2 Ferrocytochrome b5 + Oxygen + 2 H+ <=> Oleoyl-CoA + 2 Ferricytochrome b5 + 2 H2O (R02222, EC 1.14.19.1). Catalysed by stearoyl-CoA desaturase (Delta-9 desaturase): 119161163, 119161164, 119161165, 119162020, 119187539, 119187543.
* L-Palmitoylcarnitine => Palmitoyl-CoA. Palmitoyl-CoA + L-Carnitine <=> CoA + L-Palmitoylcarnitine (R01923, EC 2.3.1.21). Catalysed by carnitine O-palmitoyltransferase 1, liver isoform: whd (119164071), 119172007; carnitine O-palmitoyltransferase 2: CPT2 (119174992).
* Malonate => Malonyl-CoA. ATP + Malonate + CoA <=> AMP + Diphosphate + Malonyl-CoA (R12300, EC 6.2.1.76, 6.2.1.-). Catalysed by malonyl-CoA/methylmalonyl-CoA synthetase: 119176316, 119176350.

Other genes on the map
* 119170341: elongation of very long chain fatty acids protein-like [K10247; EC 2.3.1.199]
* 119160869: elongation of very long chain fatty acids protein AAEL008004-like [K10249; EC 2.3.1.199]
* 119169355: elongation of very long chain fatty acids protein AAEL008004-like [K10249; EC 2.3.1.199]
* 119169357: elongation of very long chain fatty acids protein AAEL008004-like [K10249; EC 2.3.1.199]
* 119169364: elongation of very long chain fatty acids protein AAEL008004-like [K10249; EC 2.3.1.199]
* 119169365: elongation of very long chain fatty acids protein AAEL008004-like [K10249; EC 2.3.1.199]
* 119169377: elongation of very long chain fatty acids protein AAEL008004-like [K10249; EC 2.3.1.199]
* 119169511: elongation of very long chain fatty acids protein AAEL008004-like [K10249; EC 2.3.1.199]
* 119169512: elongation of very long chain fatty acids protein AAEL008004-like [K10249; EC 2.3.1.199]
* 119169513: elongation of very long chain fatty acids protein 4-like [K10249; EC 2.3.1.199]
* 119169535: LOW QUALITY PROTEIN: elongation of very long chain fatty acids protein AAEL008004-like [K10249; EC 2.3.1.199]
* 119169599: LOW QUALITY PROTEIN: elongation of very long chain fatty acids protein AAEL008004-like [K10249; EC 2.3.1.199]
* 119169651: elongation of very long chain fatty acids protein AAEL008004-like [K10249; EC 2.3.1.199]
* 119170257: elongation of very long chain fatty acids protein AAEL008004-like [K10249; EC 2.3.1.199]
* 119170339: LOW QUALITY PROTEIN: elongation of very long chain fatty acids protein AAEL008004-like [K10249; EC 2.3.1.199]
* 119170340: elongation of very long chain fatty acids protein AAEL008004-like [K10249; EC 2.3.1.199]
* 119170342: LOW QUALITY PROTEIN: elongation of very long chain fatty acids protein AAEL008004-like [K10249; EC 2.3.1.199]
* 119170344: elongation of very long chain fatty acids protein AAEL008004-like [K10249; EC 2.3.1.199]
* 119170347: LOW QUALITY PROTEIN: elongation of very long chain fatty acids protein AAEL008004-like [K10249; EC 2.3.1.199]
* 119170348: elongation of very long chain fatty acids protein 1-like [K10249; EC 2.3.1.199]
* 119170444: elongation of very long chain fatty acids protein 4-like [K10249; EC 2.3.1.199]
* 119170483: elongation of very long chain fatty acids protein 4-like [K10249; EC 2.3.1.199]
* 119170484: elongation of very long chain fatty acids protein AAEL008004-like [K10249; EC 2.3.1.199]
* 119170485: LOW QUALITY PROTEIN: elongation of very long chain fatty acids protein AAEL008004-like [K10249; EC 2.3.1.199]
* 119170564: LOW QUALITY PROTEIN: elongation of very long chain fatty acids protein AAEL008004-like [K10249; EC 2.3.1.199]
* 119170859: LOW QUALITY PROTEIN: elongation of very long chain fatty acids protein AAEL008004-like [K10249; EC 2.3.1.199]
* 119173433: elongation of very long chain fatty acids protein 4-like [K10249; EC 2.3.1.199]
* 119173847: elongation of very long chain fatty acids protein AAEL008004-like [K10249; EC 2.3.1.199]
* 119173848: elongation of very long chain fatty acids protein 4-like [K10249; EC 2.3.1.199]
* 119173849: elongation of very long chain fatty acids protein 5-like [K10249; EC 2.3.1.199]
* 119174004: elongation of very long chain fatty acids protein AAEL008004-like [K10249; EC 2.3.1.199]
* 119174424: elongation of very long chain fatty acids protein AAEL008004-like [K10249; EC 2.3.1.199]
* 119174426: elongation of very long chain fatty acids protein 4-like [K10249; EC 2.3.1.199]
* 119174489: uncharacterized protein LOC119174489 [K10249; EC 2.3.1.199]
* 119174490: elongation of very long chain fatty acids protein 4-like [K10249; EC 2.3.1.199]
* 119174492: elongation of very long chain fatty acids protein AAEL008004-like [K10249; EC 2.3.1.199]
* 119174493: elongation of very long chain fatty acids protein 4-like [K10249; EC 2.3.1.199]
* 119174865: elongation of very long chain fatty acids protein AAEL008004-like [K10249; EC 2.3.1.199]
* 119174969: elongation of very long chain fatty acids protein AAEL008004-like [K10249; EC 2.3.1.199]
* 119174970: elongation of very long chain fatty acids protein 4-like [K10249; EC 2.3.1.199]
* 119174971: elongation of very long chain fatty acids protein AAEL008004-like [K10249; EC 2.3.1.199]
* 119177315: elongation of very long chain fatty acids protein AAEL008004-like [K10249; EC 2.3.1.199]
* 119182098: elongation of very long chain fatty acids protein AAEL008004-like [K10249; EC 2.3.1.199]
* 119169358: elongation of very long chain fatty acids protein AAEL008004-like [K10250; EC 2.3.1.199]
* 119169366: elongation of very long chain fatty acids protein 7-like [K10250; EC 2.3.1.199]
* 119169369: elongation of very long chain fatty acids protein AAEL008004-like [K10250; EC 2.3.1.199]
* 119169539: elongation of very long chain fatty acids protein 7-like [K10250; EC 2.3.1.199]
* 119169864: LOW QUALITY PROTEIN: elongation of very long chain fatty acids protein 7-like [K10250; EC 2.3.1.199]
* 119170322: elongation of very long chain fatty acids protein 7-like [K10250; EC 2.3.1.199]
* 119170352: elongation of very long chain fatty acids protein 7-like [K10250; EC 2.3.1.199]
* 119170397: elongation of very long chain fatty acids protein 7-like [K10250; EC 2.3.1.199]
* 119170851: elongation of very long chain fatty acids protein AAEL008004-like [K10250; EC 2.3.1.199]
* 119170861: LOW QUALITY PROTEIN: elongation of very long chain fatty acids protein AAEL008004-like [K10250; EC 2.3.1.199]
* 119173644: elongation of very long chain fatty acids protein 7-like [K10250; EC 2.3.1.199]
* 119174140: elongation of very long chain fatty acids protein AAEL008004-like [K10250; EC 2.3.1.199]
* 119174444: elongation of very long chain fatty acids protein AAEL008004-like [K10250; EC 2.3.1.199]
* 119160888: estradiol 17-beta-dehydrogenase 8-like [K13370; EC 1.1.1.62, 1.1.1.239]
* 119171557: dihydroanticapsin 7-dehydrogenase-like [K13370; EC 1.1.1.62, 1.1.1.239]
* 119171558: estradiol 17-beta-dehydrogenase 8-like [K13370; EC 1.1.1.62, 1.1.1.239]
* 119171720: estradiol 17-beta-dehydrogenase 8-like [K13370; EC 1.1.1.62, 1.1.1.239]
* 119171721: estradiol 17-beta-dehydrogenase 8-like [K13370; EC 1.1.1.62, 1.1.1.239]
* 119173631: estradiol 17-beta-dehydrogenase 8-like [K13370; EC 1.1.1.62, 1.1.1.239]
* 119177352: estradiol 17-beta-dehydrogenase 8-like isoform X1 [K13370; EC 1.1.1.62, 1.1.1.239]
* 119177832: estradiol 17-beta-dehydrogenase 8-like [K13370; EC 1.1.1.62, 1.1.1.239]
* 119178227: estradiol 17-beta-dehydrogenase 8-like [K13370; EC 1.1.1.62, 1.1.1.239]
* 119178228: estradiol 17-beta-dehydrogenase 8-like [K13370; EC 1.1.1.62, 1.1.1.239]
* 119183138: estradiol 17-beta-dehydrogenase 8-like [K13370; EC 1.1.1.62, 1.1.1.239]
* 119188165: LOW QUALITY PROTEIN: estradiol 17-beta-dehydrogenase 8-like [K13370; EC 1.1.1.62, 1.1.1.239]
* 119188166: estradiol 17-beta-dehydrogenase 8-like isoform X1 [K13370; EC 1.1.1.62, 1.1.1.239]
* 119188167: estradiol 17-beta-dehydrogenase 8-like [K13370; EC 1.1.1.62, 1.1.1.239]
* 119188169: estradiol 17-beta-dehydrogenase 8-like [K13370; EC 1.1.1.62, 1.1.1.239]
* 119188171: estradiol 17-beta-dehydrogenase 8-like [K13370; EC 1.1.1.62, 1.1.1.239]
* 119188204: estradiol 17-beta-dehydrogenase 8-like isoform X1 [K13370; EC 1.1.1.62, 1.1.1.239]

Modules complete in this genome
* beta-Oxidation, acyl-CoA synthesis (M00086)
* Fatty acid elongation in endoplasmic reticulum (M00415)
* Fatty acid biosynthesis, initiation (M00082)
* Fatty acid biosynthesis, elongation (M00083)
* Fatty acid elongation in mitochondria (M00085)
* beta-Oxidation (M00087)
* Fatty acid biosynthesis in mitochondria, animals (M00873)

Related pathways
* Citrate cycle (TCA cycle)
